Pathway: Carbon metabolism - Paenibacillus sp. FA6
KEGG pathway pafa01200
Organism: Paenibacillus sp. FA6 (Prokaryotes > Bacteria > Bacilli > Paenibacillus)
Genes are placed on KEGG's reference pathway by orthology. The organism may not use every step.
Only part of this genome's gene assignments is listed here.
Class: Pathway map

Formaldehyde assimilation, ribulose monophosphate pathway (module M00345, complete in this genome):
1) D-Ribulose 5-phosphate + Formaldehyde <=> D-arabino-Hex-3-ulose 6-phosphate (R05338, EC 4.1.2.43). Catalysed by 3-hexulose-6-phosphate synthase: hxlA (ACP8HI_04955).
2) D-arabino-Hex-3-ulose 6-phosphate <=> D-Fructose 6-phosphate. Reaction R05339.
3) D-Fructose 6-phosphate => D-Fructose 1,6-bisphosphate. ATP + D-Fructose 6-phosphate <=> ADP + D-Fructose 1,6-bisphosphate (R00756, EC 2.7.1.11). Catalysed by 6-phosphofructokinase 1: pfkA (ACP8HI_03535).
4) D-Fructose 1,6-bisphosphate <=> D-Glyceraldehyde 3-phosphate. Reaction R01068.

Pentose phosphate pathway, oxidative phase, glucose-6P => ribulose-5P (module M00006, partly present):
1) beta-D-Glucose 6-phosphate => D-Glucono-1,5-lactone 6-phosphate. Reaction R02736 or R10907.
2) D-Glucono-1,5-lactone 6-phosphate => 6-Phospho-D-gluconate. Reaction R02035.
3) 6-Phospho-D-gluconate => D-Ribulose 5-phosphate. 6-Phospho-D-gluconate + NADP+ <=> D-Ribulose 5-phosphate + CO2 + NADPH + H+ (R01528, EC 1.1.1.44). Catalysed by 6-phosphogluconate dehydrogenase: gndA (ACP8HI_13395), gndA (ACP8HI_19240). Alternatively: 6-Phospho-D-gluconate + NAD+ <=> D-Ribulose 5-phosphate + CO2 + NADH + H+ (R10221, EC 1.1.1.343). Catalysed by 6-phosphogluconate dehydrogenase: gndA.

Further reactions:
* Acetyl-CoA => Malonyl-CoA. ATP + Acetyl-CoA + HCO3- <=> ADP + Orthophosphate + Malonyl-CoA (R00742, EC 6.4.1.2). Catalysed by acetyl-CoA carboxylase, biotin carboxylase subunit: accC (ACP8HI_12605).
* Succinate <=> Fumarate. Quinone + Succinate <=> Hydroquinone + Fumarate (R02164, EC 1.3.5.1). Catalysed by succinate dehydrogenase iron-sulfur subunit: sdhB (ACP8HI_15925).
* Fumarate <=> (S)-Malate. (S)-Malate <=> Fumarate + H2O (R01082, EC 4.2.1.2). Catalysed by fumarate hydratase, class II: fumC (ACP8HI_24480).
* Succinate <=> Succinyl-CoA. ATP + Succinate + CoA <=> ADP + Orthophosphate + Succinyl-CoA (R00405, EC 6.2.1.5). Catalysed by succinyl-CoA synthetase alpha subunit: sucD (ACP8HI_05515); succinyl-CoA synthetase beta subunit: sucC (ACP8HI_05510).
* 3-Phospho-D-glyceroyl phosphate <=> D-Glyceraldehyde 3-phosphate. D-Glyceraldehyde 3-phosphate + Orthophosphate + NAD+ <=> 3-Phospho-D-glyceroyl phosphate + NADH + H+ (R01061, EC 1.2.1.12). Catalysed by glyceraldehyde 3-phosphate dehydrogenase (phosphorylating): gap (ACP8HI_21570).
* D-Glyceraldehyde 3-phosphate <=> Glycerone phosphate (R01015, EC 5.3.1.1). Catalysed by triosephosphate isomerase (TIM): tpiA (ACP8HI_21560).
* 2-Oxoglutarate <=> Isocitrate. Isocitrate + NADP+ <=> 2-Oxoglutarate + CO2 + NADPH + H+ (R00267, EC 1.1.1.42). Catalysed by isocitrate dehydrogenase: icd (ACP8HI_02785).
* Phosphoenolpyruvate => Pyruvate. ATP + Pyruvate <=> ADP + Phosphoenolpyruvate (R00200, EC 2.7.1.40). Catalysed by pyruvate kinase: pyk (ACP8HI_02770).
* Hydrogen peroxide => Oxygen. 2 Hydrogen peroxide <=> Oxygen + 2 H2O (R00009, EC 1.11.1.6). Catalysed by catalase: katA (ACP8HI_01495).
* Acetyl phosphate <=> Acetyl-CoA. Acetyl-CoA + Orthophosphate <=> CoA + Acetyl phosphate (R00230, EC 2.3.1.8). Catalysed by putative phosphotransacetylase: pduL (ACP8HI_05980).
* Acetate => Acetyl-CoA. ATP + Acetate + CoA <=> AMP + Diphosphate + Acetyl-CoA (R00235, EC 6.2.1.1). Catalysed by acetyl-CoA synthetase: acsA (ACP8HI_13335).
* O-Acetyl-L-serine + Hydrogen sulfide => L-Cysteine. O-Acetyl-L-serine + Hydrogen sulfide <=> L-Cysteine + Acetate (R00897, EC 2.5.1.47). Catalysed by cysteine synthase: cysK (ACP8HI_22145).
* L-Serine => Ammonia + Pyruvate. L-Serine <=> Pyruvate + Ammonia (R00220, EC 4.3.1.19). Catalysed by threonine dehydratase: ilvA (ACP8HI_00590).

Modules complete in this genome:
* Formaldehyde assimilation, ribulose monophosphate pathway (M00345)
